Nitrogen metabolism in Clostridium difficile BI1
Subsystem of Path2Models BMID000000142160, a genome-scale metabolic model of Clostridium difficile BI1. It holds 10 reactions and 11 genes.
The model assigns no subsystems; reactions are grouped by the KEGG pathway of their KEGG reaction, so a group may be only a fragment of its pathway. Arrows are two-way because the pipeline did not curate directions.

reaction | equation | compartment | EC | gene rule | PMID
MNXR32767_i: L-Glutamate:ammonia ligase (ADP-forming) | H(+) + L-glutamine zwitterion + ADP + phosphate ⇌ NH4(+) + ATP + L-glutamate | intracellular | 6.3.1.2 | CDBI1_06170 or CDBI1_02555 | -
MNXR31609_i: L-Glutamate:NADP+ oxidoreductase (transaminating) | H(+) + 2-oxoglutarate + L-glutamine zwitterion + NADPH ⇌ NADP(+) + 2 L-glutamate | intracellular | 1.4.1.13 | CDBI1_07210 or CDBI1_00605 or CDBI1_00975 or CDBI1_06150 or CDBI1_13825 or CDBI1_01920 or CDBI1_08035 | -
MNXR31608_i: L-glutamate:NAD+ oxidoreductase (transaminating) | H(+) + NADH(2-) + 2-oxoglutarate + L-glutamine zwitterion ⇌ NAD(+) + 2 L-glutamate | intracellular | 1.4.1.14 | CDBI1_07210 or CDBI1_00605 or CDBI1_00975 or CDBI1_06150 or CDBI1_13825 or CDBI1_01920 or CDBI1_08035 | -
MNXR32818_i: L-glutamate:NAD+ oxidoreductase (deaminating) | H2O + NAD(+) + L-glutamate ⇌ H(+) + NADH(2-) + NH4(+) + 2-oxoglutarate | intracellular | 1.4.1.2, 1.4.1.3, 1.4.1.4 | CDBI1_00975 or CDBI1_00605 or CDBI1_06150 or CDBI1_07210 or CDBI1_13825 | -
MNXR33333_i: L-Glutamate:NADP+ oxidoreductase (deaminating) | H2O + NADP(+) + L-glutamate ⇌ H(+) + NH4(+) + 2-oxoglutarate + NADPH | intracellular | 1.4.1.13, 1.4.1.2, 1.4.1.3, 1.4.1.4 | CDBI1_00605 or CDBI1_00975 or CDBI1_06150 or CDBI1_07210 or CDBI1_13825 | -
MNXR56716_i: Ammonia:ferredoxin oxidoreductase | 7 H(+) + nitrite + 6 reduced ferredoxin ⇌ NH4(+) + 6 oxidized ferredoxin + 2 H2O | intracellular | 1.7.7.1 | CDBI1_11805 | -
MNXR55793_i: NIRBD-RXN.c | 5 H(+) + 3 NADH(2-) + nitrite ⇌ NH4(+) + 2 H2O + 3 NAD(+) | intracellular | 1.6.6.-, 1.7.1.4 | CDBI1_11805 | -
MNXR55794_i: Nitrite reductase (NAD(P)H) | 5 H(+) + nitrite + 3 NADPH ⇌ NH4(+) + 2 H2O + 3 NADP(+) | intracellular | 1.7.1.4 | CDBI1_11805 | -
MNXR16264_i: ammonia:ferricytochrome-c oxidoreductase | 6 H(+) + nitrite + 6 ferrocytochrome c ⇌ NH4(+) + 2 H2O + 6 ferricytochrome c | intracellular | 1.7.2.2 | CDBI1_11805 | -
MNXR2856_i: carbonate hydro-lyase (carbon-dioxide-forming) | H(+) + bicarbonate ⇌ CO(2) + H2O | intracellular | 1.6.5.4, 4.2.1.1 | CDBI1_10750 | -